One subsystem of BmicrotiRI (maureencarey/paradigm), a genome-scale metabolic model of an organism or community that the file does not name: 50 reactions and 8 genes.
The model file names no subsystems; reactions are grouped by the subsystem or pathway that their identifiers have in BiGG, VMH, KEGG or MetaCyc, so a group may be only a fragment of its pathway.

1. CAATPS
   ATP [cytosol] + 2 Calcium [cytosol] + H2O [cytosol] → ADP [cytosol] + 2 Calcium [extracellular space] + H+ [extracellular space] + Phosphate [cytosol]
   Genes: BMR1_03g04820-t32_1-p1

2. Aminophospholipid translocase (pe1801829Z12Z), extracellular
   ATP [cytosol] + H2O [cytosol] + Phosphatidylethanolamine (18:0/18:2(9Z,12Z)) [cytosol] → ADP [cytosol] + H+ [cytosol] + Phosphatidylethanolamine (18:0/18:2(9Z,12Z)) [extracellular space] + Phosphate [cytosol]
   Genes: BMR1_01G01915-t32_1-p1

3. Aminophospholipid translocase (pe18111Z1829Z12Z), extracellular
   ATP [cytosol] + H2O [cytosol] + Phosphatidylethanolamine (18:1(11Z)/18:2(9Z,12Z)) [cytosol] → ADP [cytosol] + H+ [cytosol] + Phosphatidylethanolamine (18:1(11Z)/18:2(9Z,12Z)) [extracellular space] + Phosphate [cytosol]
   Genes: BMR1_01G01915-t32_1-p1

4. Aminophospholipid translocase (pe18111Z1835Z9Z12Z), extracellular
   ATP [cytosol] + H2O [cytosol] + Phosphatidylethanolamine (18:1(11Z)/18:3(5Z,9Z,12Z)) [cytosol] → ADP [cytosol] + H+ [cytosol] + Phosphatidylethanolamine (18:1(11Z)/18:3(5Z,9Z,12Z)) [extracellular space] + Phosphate [cytosol]
   Genes: BMR1_01G01915-t32_1-p1

5. Aminophospholipid translocase (pe1819Z1819Z), extracellular
   ATP [cytosol] + H2O [cytosol] + Phosphatidylethanolamine (18:1(9Z)/18:1(9Z)) [cytosol] → ADP [cytosol] + H+ [cytosol] + Phosphatidylethanolamine (18:1(9Z)/18:1(9Z)) [extracellular space] + Phosphate [cytosol]
   Genes: BMR1_01G01915-t32_1-p1

6. Aminophospholipid translocase (pe1819Z1845Z9Z12Z15Z), extracellular
   ATP [cytosol] + H2O [cytosol] + Phosphatidylethanolamine (18:1(9Z)/18:4(5Z,9Z,12Z,15Z)) [cytosol] → ADP [cytosol] + H+ [cytosol] + Phosphatidylethanolamine (18:1(9Z)/18:4(5Z,9Z,12Z,15Z)) [extracellular space] + Phosphate [cytosol]
   Genes: BMR1_01G01915-t32_1-p1

7. Aminophospholipid translocase (pgp18111Z160), extracellular
   ATP [cytosol] + H2O [cytosol] + Phosphatidylglycerophosphate (1-(11Z)-octadecenoyl,2-hexadecanoyl, 18:1(11Z)/16:0) [cytosol] → ADP [cytosol] + H+ [cytosol] + Phosphatidylglycerophosphate (1-(11Z)-octadecenoyl,2-hexadecanoyl, 18:1(11Z)/16:0) [extracellular space] + Phosphate [cytosol]
   Genes: BMR1_01G01915-t32_1-p1

8. D fructose transport in via proton symport
   D-Fructose [extracellular space] + H+ [extracellular space] → D-Fructose [cytosol] + H+ [cytosol]
   Genes: BMR1_03g01335-t32_1-p1

9. Aminophospholipid translocase (pail1819Z160), extracellular
   ATP [cytosol] + H2O [cytosol] + 1-Phosphatidyl-D-myo-inositol (1-(9Z)-octadecenoyl,2-hexadecanoyl, 18:1(9Z)/16:0) [cytosol] → ADP [cytosol] + H+ [cytosol] + 1-Phosphatidyl-D-myo-inositol (1-(9Z)-octadecenoyl,2-hexadecanoyl, 18:1(9Z)/16:0) [extracellular space] + Phosphate [cytosol]
   Genes: BMR1_01G01915-t32_1-p1

10. Aminophospholipid translocase (pe1801819Z), extracellular
   ATP [cytosol] + H2O [cytosol] + Phosphatidylethanolamine (18:0/18:1(9Z)) [cytosol] → ADP [cytosol] + H+ [cytosol] + Phosphatidylethanolamine (18:0/18:1(9Z)) [extracellular space] + Phosphate [cytosol]
   Genes: BMR1_01G01915-t32_1-p1

11. Aminophospholipid translocase (pe1819Z1829Z12Z), extracellular
   ATP [cytosol] + H2O [cytosol] + Phosphatidylethanolamine (18:1(9Z)/18:2(9Z,12Z)) [cytosol] → ADP [cytosol] + H+ [cytosol] + Phosphatidylethanolamine (18:1(9Z)/18:2(9Z,12Z)) [extracellular space] + Phosphate [cytosol]
   Genes: BMR1_01G01915-t32_1-p1

12. Aminophospholipid translocase (pg18111Z160), extracellular
   ATP [cytosol] + H2O [cytosol] + Phosphatidylglycerol (1-(11Z)-octadecenoyl,2-hexadecanoyl, 18:1(11Z)/16:0) [cytosol] → ADP [cytosol] + H+ [cytosol] + Phosphatidylglycerol (1-(11Z)-octadecenoyl,2-hexadecanoyl, 18:1(11Z)/16:0) [extracellular space] + Phosphate [cytosol]
   Genes: BMR1_01G01915-t32_1-p1

13. Aminophospholipid translocase (pg1819Z160), extracellular
   ATP [cytosol] + H2O [cytosol] + Phosphatidylglycerol (1-(9Z)-octadecenoyl,2-hexadecanoyl, 18:1(9Z)/16:0) [cytosol] → ADP [cytosol] + H+ [cytosol] + Phosphatidylglycerol (1-(9Z)-octadecenoyl,2-hexadecanoyl, 18:1(9Z)/16:0) [extracellular space] + Phosphate [cytosol]
   Genes: BMR1_01G01915-t32_1-p1

14. Aminophospholipid translocase (pgp1819Z160), extracellular
   ATP [cytosol] + H2O [cytosol] + Phosphatidylglycerophosphate (1-(9Z)-octadecenoyl,2-hexadecanoyl, 18:1(9Z)/16:0) [cytosol] → ADP [cytosol] + H+ [cytosol] + Phosphatidylglycerophosphate (1-(9Z)-octadecenoyl,2-hexadecanoyl, 18:1(9Z)/16:0) [extracellular space] + Phosphate [cytosol]
   Genes: BMR1_01G01915-t32_1-p1

15. Acetate reversible transport via proton symport
   Acetate [extracellular space] + H+ [extracellular space] → Acetate [cytosol] + H+ [cytosol]
   Genes: BMR1_01G01605-t32_1-p1

16. Glucose transport  uniport
   D-Glucose [extracellular space] → D-Glucose [cytosol]
   Genes: BMR1_03g01335-t32_1-p1

17. D mannose transport in via proton symport
   H+ [extracellular space] + D-Mannose [extracellular space] → H+ [cytosol] + D-Mannose [cytosol]
   Genes: BMR1_03g01335-t32_1-p1

18. Phosphate reversible transport via symport
   H+ [extracellular space] + Phosphate [extracellular space] → H+ [cytosol] + Phosphate [cytosol]
   Genes: BMR1_01G00870-t32_1-p1

19. Ferrous iron uptake (GTP-dependent), plasma membrane
   Fe2+ [extracellular space] + GTP [cytosol] + H2O [cytosol] → Fe2+ [cytosol] + GDP [cytosol] + H+ [cytosol] + Phosphate [cytosol]
   Genes: BMR1_02g02630-t32_1-p1 or BmR1_04g06780-t32_1-p1

20. Aminophospholipid translocase (pe1801835Z9Z12Z), extracellular
   ATP [cytosol] + H2O [cytosol] + Phosphatidylethanolamine (18:0/18:3(5Z,9Z,12Z)) [cytosol] → ADP [cytosol] + H+ [cytosol] + Phosphatidylethanolamine (18:0/18:3(5Z,9Z,12Z)) [extracellular space] + Phosphate [cytosol]
   Genes: BMR1_01G01915-t32_1-p1

21. Aminophospholipid translocase (pe1801845Z9Z12Z15Z), extracellular
   ATP [cytosol] + H2O [cytosol] + Phosphatidylethanolamine (18:0/18:4(5Z,9Z,12Z,15Z)) [cytosol] → ADP [cytosol] + H+ [cytosol] + Phosphatidylethanolamine (18:0/18:4(5Z,9Z,12Z,15Z)) [extracellular space] + Phosphate [cytosol]
   Genes: BMR1_01G01915-t32_1-p1

22. Aminophospholipid translocase (pe18111Z1819Z), extracellular
   ATP [cytosol] + H2O [cytosol] + Phosphatidylethanolamine (18:1(11Z)/18:1(9Z)) [cytosol] → ADP [cytosol] + H+ [cytosol] + Phosphatidylethanolamine (18:1(11Z)/18:1(9Z)) [extracellular space] + Phosphate [cytosol]
   Genes: BMR1_01G01915-t32_1-p1

23. Aminophospholipid translocase (pe18111Z1845Z9Z12Z15Z), extracellular
   ATP [cytosol] + H2O [cytosol] + Phosphatidylethanolamine (18:1(11Z)/18:4(5Z,9Z,12Z,15Z)) [cytosol] → ADP [cytosol] + H+ [cytosol] + Phosphatidylethanolamine (18:1(11Z)/18:4(5Z,9Z,12Z,15Z)) [extracellular space] + Phosphate [cytosol]
   Genes: BMR1_01G01915-t32_1-p1

24. Aminophospholipid translocase (pe1829Z12Z1835Z9Z12Z), extracellular
   ATP [cytosol] + H2O [cytosol] + Phosphatidylethanolamine (18:2(9Z,12Z)/18:3(5Z,9Z,12Z)) [cytosol] → ADP [cytosol] + H+ [cytosol] + Phosphatidylethanolamine (18:2(9Z,12Z)/18:3(5Z,9Z,12Z)) [extracellular space] + Phosphate [cytosol]
   Genes: BMR1_01G01915-t32_1-p1

25. ATPase  cytosolic, EC 3.6.4.11, 3.6.3.27, 3.6.4.2, 3.6.3.15, 3.6.4.4, 3.6.3.12, 3.6.3.20, 3.6.4.9, 3.6.3.25, 3.6.3.28, 3.6.3.22, 3.6.3.5, 3.6.3.37, 3.6.3.50, 3.6.3.51, 3.6.3.6, 3.6.3.7, 3.6.4.12, 3.6.3.46, 3.6.4.3, 3.6.4.6, 3.6.3.1, 3.6.3.9, 3.6.3.19, 3.6.3.39, 3.6.3.54, 3.6.4.10, 3.6.1.3, 3.6.4.8, 3.6.3.38, 3.6.3.26, 3.6.3.3, 3.6.3.2, 3.6.3.23, 3.6.3.21, 3.6.3.29, 3.6.3.42, 3.6.3.17, 3.6.3.40, 3.6.3.32, 3.6.3.43, 3.6.3.47, 3.6.3.30, 3.6.3.31, 3.6.3.44, 3.6.3.4, 3.6.1.8, 3.6.3.48, 3.6.3.53, 3.6.4.1, 3.6.3.8, 3.6.4.5, 3.6.3.18, 3.6.3.24, 3.6.1.5, 3.6.3.36, 3.6.3.14, 3.6.3.34, 3.6.3.41, 3.6.3.35, 3.6.4.7, 3.6.3.33, 3.6.3.52, 3.6.4.13, 3.6.3.10, 3.6.3.11, 3.6.3.16, 3.6.1.15, 3.6.3.49
   ATP [cytosol] + H2O [cytosol] → ADP [cytosol] + H+ [extracellular space] + Phosphate [cytosol]
   Genes: BMR1_03g00795-t32_1-p1

26. Aminophospholipid translocase (pail18111Z160), extracellular
   ATP [cytosol] + H2O [cytosol] + 1-Phosphatidyl-D-myo-inositol (1-(11Z)-octadecenoyl,2-hexadecanoyl, 18:1(11Z)/16:0) [cytosol] → ADP [cytosol] + H+ [cytosol] + 1-Phosphatidyl-D-myo-inositol (1-(11Z)-octadecenoyl,2-hexadecanoyl, 18:1(11Z)/16:0) [extracellular space] + Phosphate [cytosol]
   Genes: BMR1_01G01915-t32_1-p1

27. Aminophospholipid translocase (pe1819Z1835Z9Z12Z), extracellular
   ATP [cytosol] + H2O [cytosol] + Phosphatidylethanolamine (18:1(9Z)/18:3(5Z,9Z,12Z)) [cytosol] → ADP [cytosol] + H+ [cytosol] + Phosphatidylethanolamine (18:1(9Z)/18:3(5Z,9Z,12Z)) [extracellular space] + Phosphate [cytosol]
   Genes: BMR1_01G01915-t32_1-p1

28. Transport of Oxaloacetate, Proton Symport
   H+ [cytosol] + Oxaloacetate [cytosol] → H+ [extracellular space] + Oxaloacetate [extracellular space]

29. Sodium proton antiporter (H:NA is 1.5)
   3 H+ [extracellular space] + 2 Sodium [cytosol] → 3 H+ [cytosol] + 2 Sodium [extracellular space]

30. Phosphate transport in/out via Na+ symporter
   1.5 Sodium [extracellular space] + Phosphate [extracellular space] → 1.5 Sodium [cytosol] + Phosphate [cytosol]

31. Orntithine reversible transport in via proton symport
   H+ [extracellular space] + Ornithine [extracellular space] → H+ [cytosol] + Ornithine [cytosol]

32. Sodium proton antiporter  HNA is 11
   H+ [extracellular space] + Sodium [cytosol] → H+ [cytosol] + Sodium [extracellular space]

33. Uptake of uptake of Hexadecanoate by the enterocytes by the enterocytes
   ATP [cytosol] + CoA [cytosol] + Tetradecanoate (n-C14:0) [extracellular space] → AMP [cytosol] + Diphosphate [cytosol] + Tetradecanoyl-CoA (n-C14:0CoA) [cytosol]

34. Heme Transport by ABCg2
   ATP [cytosol] + H2O [cytosol] + Protoheme C34H30FeN4O4 [cytosol] → ADP [cytosol] + H+ [cytosol] + Protoheme C34H30FeN4O4 [extracellular space] + Phosphate [cytosol]

35. ATP-binding Cassette (ABC) TCDB:3.A.1.208.15
   ATP [cytosol] + Reduced glutathione [cytosol] + H2O [cytosol] → ADP [cytosol] + Reduced glutathione [extracellular space] + H+ [cytosol] + Phosphate [cytosol]

36. Phosphate transport in/out via two Na+ symporter
   2 Sodium [extracellular space] + Phosphate [extracellular space] → 2 Sodium [cytosol] + Phosphate [cytosol]

37. Uptake of Hexadecanoate by the enterocytes, EC 6.2.1.3
   ATP [cytosol] + CoA [cytosol] + Hexadecanoate (n-C16:0) [extracellular space] → AMP [cytosol] + Palmitoyl-CoA (n-C16:0CoA) [cytosol] + Diphosphate [cytosol]

38. Ca ATPase
   ATP [cytosol] + Calcium [cytosol] + H2O [cytosol] → ADP [cytosol] + Calcium [extracellular space] + H+ [extracellular space] + Phosphate [cytosol]

39. Y+LAT2 Utilized transport
   L-Cysteine [cytosol] + Sodium [extracellular space] + L-Valine [extracellular space] → L-Cysteine [extracellular space] + Sodium [cytosol] + L-Valine [cytosol]

40. L-leucine transport via diffusion
   L-Leucine [extracellular space] → L-Leucine [cytosol]

41. H2O transport via diffusion
   H2O [extracellular space] ⇌ H2O [cytosol]

42. Oxidized glutathione irreversible uniport
   Oxidized glutathione [extracellular space] → Oxidized glutathione [cytosol]

43. Y+LAT2 Utilized transport
   L-Cysteine [cytosol] + L-Leucine [extracellular space] + Sodium [extracellular space] → L-Cysteine [extracellular space] + L-Leucine [cytosol] + Sodium [cytosol]

44. Amino Acid-Polyamine-Organocation (APC) TCDB:2.A.3.8.15
   L-Cysteine [cytosol] + L-Histidine [extracellular space] → L-Cysteine [extracellular space] + L-Histidine [cytosol]

45. L-cysteine/L-threonine Na-dependent exchange (Thr-L in)
   L-Cysteine [cytosol] + Sodium [extracellular space] + L-Threonine [extracellular space] → L-Cysteine [extracellular space] + Sodium [cytosol] + L-Threonine [cytosol]

46. S adenosyl L methionine transport in via proton symport
   S-Adenosyl-L-methionine [extracellular space] + H+ [extracellular space] → S-Adenosyl-L-methionine [cytosol] + H+ [cytosol]

47. Bile Acid Transport by ABCa8
   ATP [cytosol] + H2O [cytosol] + Taurocholic acid [extracellular space] → ADP [cytosol] + H+ [cytosol] + Phosphate [cytosol] + Taurocholic acid [cytosol]

48. ABC bile acid transporter
   ATP [cytosol] + H2O [cytosol] + Taurocholic acid [cytosol] → ADP [cytosol] + H+ [cytosol] + Phosphate [cytosol] + Taurocholic acid [extracellular space]

49. Alpha ketoglutaratemalate transporter
   2-Oxoglutarate [cytosol] + L-Malate [extracellular space] → 2-Oxoglutarate [extracellular space] + L-Malate [cytosol]

50. 2 oxoglutarate reversible transport via symport
   2-Oxoglutarate [extracellular space] + H+ [extracellular space] ⇌ 2-Oxoglutarate [cytosol] + H+ [cytosol]

Subsystem: Transport, extracellular